One subsystem of Path2Models BMID000000141247, a genome-scale metabolic model of Cupriavidus necator (strain ATCC 17699 / H16 / DSM 428 / Stanier 337): 14 reactions and 48 genes.
The model assigns no subsystems; reactions are grouped by the KEGG pathway of their KEGG reaction, so a group may be only a fragment of its pathway. Arrows are two-way because the pipeline did not curate directions.

reaction | equation | compartment | EC | gene rule | PMID
ATP:(R)-glycerate 3-phosphotransferase | H(+) + 3-phospho-D-glycerate + ADP ⇌ D-glycerate + ATP | intracellular | 2.7.1.31 | H16_B0612 or MetaCyc_GJUJ_4319_MONOMER | -
D-Glyceraldehyde:NAD+ oxidoreductase | H2O + D-glyceraldehyde + NAD(+) ⇌ 2 H(+) + NADH(2-) + D-glycerate | intracellular | 1.2.1.3 | H16_A0232 or H16_A0745 or H16_A1495 or H16_A3345 or H16_B0421 or H16_B0737 or H16_B0833 or H16_B1534 or H16_B1735 or H16_B1751 or H16_B1835 or H16_B1879 or H16_B1960 or H16_B2444 or MetaCyc_GJUJ_5579_MONOMER or MetaCyc_GJUJ_3923_MONOMER or MetaCyc_GJUJ_4129_MONOMER or MetaCyc_GJUJ_4444_MONOMER or MetaCyc_GJUJ_4540_MONOMER or MetaCyc_GJUJ_5237_MONOMER or MetaCyc_GJUJ_5435_MONOMER or MetaCyc_GJUJ_5451_MONOMER or MetaCyc_GJUJ_5660_MONOMER or MetaCyc_GJUJ_6144_MONOMER or MetaCyc_GJUJ_232_MONOMER or MetaCyc_GJUJ_744_MONOMER or MetaCyc_GJUJ_1111_MONOMER or MetaCyc_GJUJ_1492_MONOMER | -
Glycerol:NAD+ oxidoreductase | H(+) + NADH(2-) + D-glyceraldehyde ⇌ NAD(+) + alditol | intracellular | 1.1.1.1, 1.1.1.2, 1.1.1.21, 1.1.1.6, 1.1.1.72 | H16_A3186 | -
ATP:glycerol 3-phosphotransferase | H(+) + sn-glycerol 3-phosphate(2-) + ADP ⇌ ATP + alditol | intracellular | 2.7.1.30 | H16_A2507 or H16_B1199 or MetaCyc_GJUJ_4905_MONOMER or MetaCyc_GJUJ_2474_MONOMER | -
Glycerol:NADP+ oxidoreductase | H(+) + D-glyceraldehyde + NADPH ⇌ NADP(+) + alditol | intracellular | 1.1.1.1, 1.1.1.2, 1.1.1.21, 1.1.1.72 | H16_A3186 | -
sn-glycerol-3-phosphate phosphohydrolase | H2O + sn-glycerol 3-phosphate(2-) ⇌ alditol + phosphate | intracellular | 3.1.3.21 | H16_A2507 or H16_B1199 | -
1-acylglycerol acylhydrolase | H2O + a monoacylglycerol ⇌ H(+) + fatty acid anion + alditol | intracellular | 3.1.1.23, 3.1.1.79 | - | -
triacylglycerol acylhydrolase | H2O + a triacylglycerol ⇌ H(+) + 1,2-diacyl-sn-glycerol + fatty acid anion | intracellular | 3.1.1.3, 3.1.1.34, 3.1.1.79 | H16_A1322 or MetaCyc_GJUJ_1319_MONOMER | -
1,2-diacyl-sn-glycerol acylhydrolase | H2O + 1,2-diacyl-sn-glycerol ⇌ H(+) + a monoacylglycerol + fatty acid anion | intracellular | 3.1.1.-, 3.1.1.3, 3.1.1.79 | H16_A1322 | -
ATP:1,2-diacylglycerol 3-phosphotransferase | H(+) + a 1,2-diacylglycerol-3-phosphate + ADP ⇌ ATP + 1,2-diacyl-sn-glycerol | intracellular | 2.7.1.107 | H16_A1027 or MetaCyc_GJUJ_1024_MONOMER | -
1,2-diacyl-sn-glycerol 3-phosphate phosphohydrolase | 1,2-diacyl-sn-glycerol + phosphate ⇌ a 1,2-diacylglycerol-3-phosphate + H2O | intracellular | 3.1.3.4, 3.1.3.81 | H16_A1027 | -
acyl-CoA:1-acyl-sn-glycerol-3-phosphate 2-O-acyltransferase | a 1,2-diacylglycerol-3-phosphate + CoA ⇌ 1-acyl-sn-glycerol 3-phosphate + acyl-CoA | intracellular | 2.3.1.51 | H16_A0519 or H16_A2911 or MetaCyc_GJUJ_2057_MONOMER or MetaCyc_GJUJ_519_MONOMER or MetaCyc_GJUJ_2875_MONOMER | -
acyl-CoA:sn-glycerol-3-phosphate 1-O-acyltransferase | CoA + 1-acyl-sn-glycerol 3-phosphate ⇌ acyl-CoA + sn-glycerol 3-phosphate(2-) | intracellular | 2.3.1.15 | H16_A0588 or H16_A2570 or MetaCyc_GJUJ_587_MONOMER or MetaCyc_GJUJ_2537_MONOMER | -
acyl-CoA:1,2-diacyl-sn-glycerol O-acyltransferase | CoA + a triacylglycerol ⇌ acyl-CoA + 1,2-diacyl-sn-glycerol | intracellular | 2.3.1.20 | H16_A1322 | -

Genes: H16_B0612, MetaCyc_GJUJ_4319_MONOMER, H16_A1322, MetaCyc_GJUJ_1319_MONOMER, H16_A0519, H16_A2911, MetaCyc_GJUJ_2057_MONOMER, MetaCyc_GJUJ_519_MONOMER, MetaCyc_GJUJ_2875_MONOMER, H16_A0588, H16_A2570, MetaCyc_GJUJ_587_MONOMER, MetaCyc_GJUJ_2537_MONOMER, H16_A2507, H16_B1199, MetaCyc_GJUJ_4905_MONOMER, MetaCyc_GJUJ_2474_MONOMER, H16_A3186, H16_A0232, H16_A0745, H16_A1495, H16_A3345, H16_B0421, H16_B0737, H16_B0833, H16_B1534, H16_B1735, H16_B1751, H16_B1835, H16_B1879, H16_B1960, H16_B2444, MetaCyc_GJUJ_5579_MONOMER, MetaCyc_GJUJ_3923_MONOMER, MetaCyc_GJUJ_4129_MONOMER, MetaCyc_GJUJ_4444_MONOMER, MetaCyc_GJUJ_4540_MONOMER, MetaCyc_GJUJ_5237_MONOMER, MetaCyc_GJUJ_5435_MONOMER, MetaCyc_GJUJ_5451_MONOMER, MetaCyc_GJUJ_5660_MONOMER, MetaCyc_GJUJ_6144_MONOMER, MetaCyc_GJUJ_232_MONOMER, MetaCyc_GJUJ_744_MONOMER, MetaCyc_GJUJ_1111_MONOMER, MetaCyc_GJUJ_1492_MONOMER, H16_A1027, MetaCyc_GJUJ_1024_MONOMER

Subsystem: Glycerolipid metabolism